# Metabolic pathways - Pseudoalteromonas marina (part 4 of 7)
KEGG pathway pmaa01100
Organism: Pseudoalteromonas marina (Prokaryotes > Bacteria > other Gammaproteobacteria > Pseudoalteromonas)
Genes are placed on KEGG's reference pathway by orthology. The organism may not use every step.

Thiamine biosynthesis, prokaryotes, AIR (+ DXP/glycine) => TMP/TPP (module M00895, partly present)
(4) 1-Deoxy-D-xylulose 5-phosphate + Iminoglycine + Thiocarboxy-[sulfur-carrier protein] <=> 2-[(2R,5Z)-2-Carboxy-4-methylthiazol-5(2H)-ylidene]ethyl phosphate. 1-Deoxy-D-xylulose 5-phosphate + Iminoglycine + Thiocarboxy-[sulfur-carrier protein] <=> 2-[(2R,5Z)-2-Carboxy-4-methylthiazol-5(2H)-ylidene]ethyl phosphate + Sulfur-carrier protein + 2 H2O (R10247, EC 2.8.1.10). Catalysed by thiazole synthase: CPA52_13675.
(5) 2-[(2R,5Z)-2-Carboxy-4-methylthiazol-5(2H)-ylidene]ethyl phosphate <=> 2-(2-Carboxy-4-methylthiazol-5-yl)ethyl phosphate. Reaction R09977. No gene is listed for this step.
(6) New starting compound: Aminoimidazole ribotide <=> 4-Amino-2-methyl-5-(phosphooxymethyl)pyrimidine. Aminoimidazole ribotide + S-Adenosyl-L-methionine <=> 4-Amino-2-methyl-5-(phosphooxymethyl)pyrimidine + 5'-Deoxyadenosine + L-Methionine + Formate + CO (R03472, EC 4.1.99.17). Catalysed by phosphomethylpyrimidine synthase: CPA52_13690.
(7) 4-Amino-2-methyl-5-(phosphooxymethyl)pyrimidine <=> 4-Amino-5-hydroxymethyl-2-methylpyrimidine diphosphate. ATP + 4-Amino-2-methyl-5-(phosphooxymethyl)pyrimidine <=> ADP + 4-Amino-5-hydroxymethyl-2-methylpyrimidine diphosphate (R04509, EC 2.7.4.7). Catalysed by hydroxymethylpyrimidine kinase / phosphomethylpyrimidine kinase / thiamine-phosphate diphosphorylase: CPA52_13670.
(8) 4-Amino-5-hydroxymethyl-2-methylpyrimidine diphosphate + 2-(2-Carboxy-4-methylthiazol-5-yl)ethyl phosphate <=> Thiamin monophosphate. 4-Amino-5-hydroxymethyl-2-methylpyrimidine diphosphate + 2-(2-Carboxy-4-methylthiazol-5-yl)ethyl phosphate <=> Thiamin monophosphate + Diphosphate + CO2 (R10712, EC 2.5.1.3). Catalysed by hydroxymethylpyrimidine kinase / phosphomethylpyrimidine kinase / thiamine-phosphate diphosphorylase: CPA52_13670.
(9) Thiamin monophosphate <=> Thiamin diphosphate. ATP + Thiamin monophosphate <=> ADP + Thiamin diphosphate (R00617, EC 2.7.4.16). Catalysed by thiamine-monophosphate kinase: thiL (CPA52_03445).

PreQ1 biosynthesis, GTP => 7-Aminomethyl-7-deazaguanine (module M00988, partly present)
(1) GTP <=> Formamidopyrimidine nucleoside triphosphate. Reaction R00428 (folE, CPA52_02920), as in step 1 of module M00126.
(2) Formamidopyrimidine nucleoside triphosphate <=> 2,5-Diaminopyrimidine nucleoside triphosphate. Reaction R05046 (folE, CPA52_02920), as in step 2 of module M00126.
(3) 2,5-Diaminopyrimidine nucleoside triphosphate <=> 2,5-Diamino-6-(5'-triphosphoryl-3',4'-trihydroxy-2'-oxopentyl)-amino-4-oxopyrimidine. Reaction R05048 (folE, CPA52_02920), as in step 3 of module M00126.
(4) 2,5-Diamino-6-(5'-triphosphoryl-3',4'-trihydroxy-2'-oxopentyl)-amino-4-oxopyrimidine <=> 7,8-Dihydroneopterin 3'-triphosphate. Reaction R04639 (folE, CPA52_02920), as in step 4 of module M00126.
(5) 7,8-Dihydroneopterin 3'-triphosphate <=> 6-Carboxy-5,6,7,8-tetrahydropterin. Reaction R09959. No gene is listed for this step.
(6) 6-Carboxy-5,6,7,8-tetrahydropterin <=> 7-Carboxy-7-carbaguanine. 6-Carboxy-5,6,7,8-tetrahydropterin <=> 7-Carboxy-7-carbaguanine + Ammonia (R10002, EC 4.3.99.3). Catalysed by 7-carboxy-7-deazaguanine synthase: CPA52_10220.
(7) 7-Carboxy-7-carbaguanine <=> 7-Cyano-7-carbaguanine. 2 ATP + Ammonia + 7-Carboxy-7-carbaguanine <=> 2 AMP + 2 Diphosphate + 7-Cyano-7-carbaguanine (R09978, EC 6.3.4.20). Catalysed by 7-cyano-7-deazaguanine synthase: queC (CPA52_10225).
(8) 7-Cyano-7-carbaguanine <=> 7-Aminomethyl-7-carbaguanine. 7-Aminomethyl-7-carbaguanine + 2 NADP+ <=> 7-Cyano-7-carbaguanine + 2 NADPH + 2 H+ (R07605, EC 1.7.1.13). Catalysed by 7-cyano-7-deazaguanine reductase: queF (CPA52_05445).

Shikimate pathway, phosphoenolpyruvate + erythrose-4P => chorismate (module M00022, partly present)
(1) Phosphoenolpyruvate + D-Erythrose 4-phosphate <=> 2-Dehydro-3-deoxy-D-arabino-heptonate 7-phosphate. Reaction R01826. No gene is listed for this step.
(2) 2-Dehydro-3-deoxy-D-arabino-heptonate 7-phosphate <=> 3-Dehydroquinate. 2-Dehydro-3-deoxy-D-arabino-heptonate 7-phosphate <=> 3-Dehydroquinate + Orthophosphate (R03083, EC 4.2.3.4). Catalysed by 3-dehydroquinate synthase: CPA52_14330.
(3) 3-Dehydroquinate <=> 3-Dehydroshikimate. 3-Dehydroquinate <=> 3-Dehydroshikimate + H2O (R03084, EC 4.2.1.10). Catalysed by 3-dehydroquinate dehydratase II: aroQ (CPA52_01455).
(4) 3-Dehydroshikimate <=> Shikimate. Shikimate + NADP+ <=> 3-Dehydroshikimate + NADPH + H+ (R02413, EC 1.1.1.25). Catalysed by shikimate dehydrogenase: CPA52_15870.
(5) Shikimate <=> Shikimate 3-phosphate. ATP + Shikimate <=> ADP + Shikimate 3-phosphate (R02412, EC 2.7.1.71). Catalysed by shikimate kinase: CPA52_14335.
(6) Shikimate 3-phosphate <=> 5-O-(1-Carboxyvinyl)-3-phosphoshikimate. Phosphoenolpyruvate + Shikimate 3-phosphate <=> Orthophosphate + 5-O-(1-Carboxyvinyl)-3-phosphoshikimate (R03460, EC 2.5.1.19). Catalysed by 3-phosphoshikimate 1-carboxyvinyltransferase: aroA (CPA52_07655).
(7) 5-O-(1-Carboxyvinyl)-3-phosphoshikimate <=> Chorismate. 5-O-(1-Carboxyvinyl)-3-phosphoshikimate <=> Chorismate + Orthophosphate (R01714, EC 4.2.3.5). Catalysed by chorismate synthase: CPA52_11135.

De novo pyrimidine biosynthesis, glutamine (+ PRPP) => UMP (module M00051, partly present)
(1) L-Glutamine <=> Carbamoyl phosphate. 2 ATP + L-Glutamine + HCO3- + H2O <=> 2 ADP + Orthophosphate + L-Glutamate + Carbamoyl phosphate (R00575, EC 6.3.5.5). Catalysed by carbamoyl-phosphate synthase large subunit: carB (CPA52_09655); carbamoyl-phosphate synthase small subunit: CPA52_09660.
(2) Carbamoyl phosphate <=> N-Carbamoyl-L-aspartate. Carbamoyl phosphate + L-Aspartate <=> Orthophosphate + N-Carbamoyl-L-aspartate (R01397, EC 2.1.3.2). Catalysed by aspartate carbamoyltransferase catalytic subunit: CPA52_03965.
(3) N-Carbamoyl-L-aspartate <=> (S)-Dihydroorotate. (S)-Dihydroorotate + H2O <=> N-Carbamoyl-L-aspartate (R01993, EC 3.5.2.3). Catalysed by dihydroorotase: CPA52_09925.
(4) (S)-Dihydroorotate <=> Orotate. (S)-Dihydroorotate + Quinone <=> Orotate + Hydroquinone (R01868, EC 1.3.5.2). Catalysed by dihydroorotate dehydrogenase: CPA52_08805.
(5) Orotate + 5-Phospho-alpha-D-ribose 1-diphosphate <=> Orotidine 5'-phosphate. Orotidine 5'-phosphate + Diphosphate <=> Orotate + 5-Phospho-alpha-D-ribose 1-diphosphate (R01870, EC 2.4.2.10). Catalysed by orotate phosphoribosyltransferase: CPA52_14660.
(6) Orotidine 5'-phosphate <=> UMP. Orotidine 5'-phosphate <=> UMP + CO2 (R00965, EC 4.1.1.23). Catalysed by orotidine-5'-phosphate decarboxylase: CPA52_07685.

C5 isoprenoid biosynthesis, non-mevalonate pathway (module M00096, partly present)
(1) D-Glyceraldehyde 3-phosphate + Pyruvate <=> 1-Deoxy-D-xylulose 5-phosphate. Pyruvate + D-Glyceraldehyde 3-phosphate <=> 1-Deoxy-D-xylulose 5-phosphate + CO2 (R05636, EC 2.2.1.7). Catalysed by 1-deoxy-D-xylulose-5-phosphate synthase: CPA52_03465.
(2) 1-Deoxy-D-xylulose 5-phosphate <=> 2-C-Methyl-D-erythritol 4-phosphate. 2-C-Methyl-D-erythritol 4-phosphate + NADP+ <=> 1-Deoxy-D-xylulose 5-phosphate + NADPH + H+ (R05688, EC 1.1.1.267). Catalysed by 1-deoxy-D-xylulose-5-phosphate reductoisomerase: CPA52_05120.
(3) 2-C-Methyl-D-erythritol 4-phosphate <=> 4-(Cytidine 5'-diphospho)-2-C-methyl-D-erythritol. 2-C-Methyl-D-erythritol 4-phosphate + CTP <=> 4-(Cytidine 5'-diphospho)-2-C-methyl-D-erythritol + Diphosphate (R05633, EC 2.7.7.60). Catalysed by 2-C-methyl-D-erythritol 4-phosphate cytidylyltransferase: CPA52_12290.
(4) 4-(Cytidine 5'-diphospho)-2-C-methyl-D-erythritol <=> 2-Phospho-4-(cytidine 5'-diphospho)-2-C-methyl-D-erythritol. 4-(Cytidine 5'-diphospho)-2-C-methyl-D-erythritol + ATP <=> 2-Phospho-4-(cytidine 5'-diphospho)-2-C-methyl-D-erythritol + ADP (R05634, EC 2.7.1.148). Catalysed by 4-diphosphocytidyl-2-C-methyl-D-erythritol kinase: CPA52_10755.
(5) 2-Phospho-4-(cytidine 5'-diphospho)-2-C-methyl-D-erythritol <=> 2-C-Methyl-D-erythritol 2,4-cyclodiphosphate. 2-Phospho-4-(cytidine 5'-diphospho)-2-C-methyl-D-erythritol <=> 2-C-Methyl-D-erythritol 2,4-cyclodiphosphate + CMP (R05637, EC 4.6.1.12). Catalysed by 2-C-methyl-D-erythritol 2,4-cyclodiphosphate synthase: CPA52_12285.
(6) 2-C-Methyl-D-erythritol 2,4-cyclodiphosphate <=> 1-Hydroxy-2-methyl-2-butenyl 4-diphosphate. Reaction R08689 or R10859. No gene is listed for this step.
(7) 1-Hydroxy-2-methyl-2-butenyl 4-diphosphate <=> Isopentenyl diphosphate. 1-Hydroxy-2-methyl-2-butenyl 4-diphosphate + 2 Reduced ferredoxin + 2 H+ <=> Isopentenyl diphosphate + 2 Oxidized ferredoxin + H2O (R05884, EC 1.17.7.4). Catalysed by 4-hydroxy-3-methylbut-2-en-1-yl diphosphate reductase: CPA52_11475.
(8) Isopentenyl diphosphate <=> Dimethylallyl diphosphate. Reaction R01123. No gene is listed for this step.

Pantothenate biosynthesis, valine/L-aspartate => pantothenate (module M00119, partly present)
(1) L-Valine <=> 3-Methyl-2-oxobutanoic acid. Reaction R01214 (CPA52_06855), as in step 5 of module M00019.
(2) 3-Methyl-2-oxobutanoic acid <=> 2-Dehydropantoate. 5,10-Methylenetetrahydrofolate + 3-Methyl-2-oxobutanoic acid + H2O <=> Tetrahydrofolate + 2-Dehydropantoate (R01226, EC 2.1.2.11). Catalysed by 3-methyl-2-oxobutanoate hydroxymethyltransferase: panB (CPA52_12705).
(3) 2-Dehydropantoate <=> (R)-Pantoate. (R)-Pantoate + NADP+ <=> 2-Dehydropantoate + NADPH + H+ (R02472, EC 1.1.1.169). Catalysed by 2-dehydropantoate 2-reductase: CPA52_03825.
(4) New starting compound: L-Aspartate <=> beta-Alanine. L-Aspartate <=> beta-Alanine + CO2 (R00489, EC 4.1.1.11). Catalysed by aspartate 1-decarboxylase: panP (CPA52_03735).
(5) (R)-Pantoate + beta-Alanine <=> Pantothenate. ATP + (R)-Pantoate + beta-Alanine <=> AMP + Diphosphate + Pantothenate (R02473, EC 6.3.2.1). Catalysed by pantoate--beta-alanine ligase: CPA52_12710.

Guanine ribonucleotide biosynthesis, IMP => GDP,GTP (module M00050, partly present)
(1) IMP <=> Xanthosine 5'-phosphate. IMP + NAD+ + H2O <=> Xanthosine 5'-phosphate + NADH + H+ (R01130, EC 1.1.1.205). Catalysed by IMP dehydrogenase: CPA52_12460.
(2) Xanthosine 5'-phosphate <=> GMP. ATP + Xanthosine 5'-phosphate + Ammonia <=> AMP + Diphosphate + GMP (R01230, EC 6.3.5.2). Catalysed by GMP synthase (glutamine-hydrolysing): CPA52_12455. Alternatively: ATP + Xanthosine 5'-phosphate + L-Glutamine + H2O <=> AMP + Diphosphate + GMP + L-Glutamate (R01231, EC 6.3.5.2). Catalysed by GMP synthase (glutamine-hydrolysing): CPA52_12455.
(3) GMP <=> GDP. ATP + GMP <=> ADP + GDP (R00332, EC 2.7.4.8). Catalysed by guanylate kinase: CPA52_14675.
(4) GDP <=> GTP. Reaction R00330. No gene is listed for this step.

Deoxyribonucleotide biosynthesis, ADP/GDP/CDP/UDP => dATP/dGTP/dCTP/dUTP (module M00053, partly present)
(1) ADP <=> dADP. dADP + Thioredoxin disulfide + H2O <=> Thioredoxin + ADP (R02017, EC 1.17.4.1). Catalysed by ribonucleoside-diphosphate reductase alpha chain: CPA52_07630; ribonucleoside-diphosphate reductase beta chain: CPA52_07625.
(2) dADP <=> dATP. Reaction R01137. No gene is listed for this step.
(3) New starting compound: GDP <=> dGDP. dGDP + Thioredoxin disulfide + H2O <=> GDP + Thioredoxin (R02019, EC 1.17.4.1). Catalysed by ribonucleoside-diphosphate reductase alpha chain: CPA52_07630; ribonucleoside-diphosphate reductase beta chain: CPA52_07625.
(4) dGDP <=> dGTP. Reaction R01857. No gene is listed for this step.
(5) New starting compound: CDP <=> dCDP. dCDP + Thioredoxin disulfide + H2O <=> Thioredoxin + CDP (R02024, EC 1.17.4.1). Catalysed by ribonucleoside-diphosphate reductase alpha chain: CPA52_07630; ribonucleoside-diphosphate reductase beta chain: CPA52_07625.
(6) dCDP <=> dCTP. Reaction R02326. No gene is listed for this step.
(7) New starting compound: UDP <=> dUDP. dUDP + Thioredoxin disulfide + H2O <=> Thioredoxin + UDP (R02018, EC 1.17.4.1). Catalysed by ribonucleoside-diphosphate reductase alpha chain: CPA52_07630; ribonucleoside-diphosphate reductase beta chain: CPA52_07625.
(8) dUDP <=> dUTP. Reaction R02331. No gene is listed for this step.

ADP-LDmanHep biosynthesis, sedoheptulose-7P => ADP-LDmanHep (module M00064, partly present)
(1) Sedoheptulose 7-phosphate <=> D-glycero-beta-D-manno-Heptose 7-phosphate (R05645, EC 5.3.1.28). Catalysed by D-sedoheptulose 7-phosphate isomerase: CPA52_03575.
(2) D-glycero-beta-D-manno-Heptose 7-phosphate <=> D-glycero-beta-D-manno-Heptose 1,7-bisphosphate. ATP + D-glycero-beta-D-manno-Heptose 7-phosphate <=> ADP + D-glycero-beta-D-manno-Heptose 1,7-bisphosphate (R05646, EC 2.7.1.167). Catalysed by D-beta-D-heptose 7-phosphate kinase / D-beta-D-heptose 1-phosphate adenosyltransferase: CPA52_03580.
(3) D-glycero-beta-D-manno-Heptose 1,7-bisphosphate <=> D-glycero-beta-D-manno-Heptose 1-phosphate. D-glycero-beta-D-manno-Heptose 1,7-bisphosphate + H2O <=> D-glycero-beta-D-manno-Heptose 1-phosphate + Orthophosphate (R05647, EC 3.1.3.82). Catalysed by D-glycero-D-manno-heptose 1,7-bisphosphate phosphatase: CPA52_03610.
(4) D-glycero-beta-D-manno-Heptose 1-phosphate <=> ADP-D-glycero-beta-D-manno-heptose. ATP + D-glycero-beta-D-manno-Heptose 1-phosphate <=> Diphosphate + ADP-D-glycero-beta-D-manno-heptose (R05644, EC 2.7.7.70). Catalysed by D-beta-D-heptose 7-phosphate kinase / D-beta-D-heptose 1-phosphate adenosyltransferase: CPA52_03580.
(5) ADP-D-glycero-beta-D-manno-heptose <=> ADP-L-glycero-beta-D-manno-heptose. Reaction R05176. No gene is listed for this step.

Galactonate degradation, De Ley-Doudoroff pathway, galactonate => glycerate-3P (module M00552, partly present)
(1) D-Galactonate <=> 2-Dehydro-3-deoxy-D-galactonate. D-Galactonate <=> 2-Dehydro-3-deoxy-D-galactonate + H2O (R03033, EC 4.2.1.6). Catalysed by galactonate dehydratase: CPA52_01585.
(2) 2-Dehydro-3-deoxy-D-galactonate <=> 2-Dehydro-3-deoxy-6-phospho-D-galactonate. ATP + 2-Dehydro-3-deoxy-D-galactonate <=> ADP + 2-Dehydro-3-deoxy-6-phospho-D-galactonate (R03387, EC 2.7.1.58). Catalysed by 2-dehydro-3-deoxygalactonokinase: CPA52_01145.
(3) 2-Dehydro-3-deoxy-6-phospho-D-galactonate <=> D-Glyceraldehyde 3-phosphate. Reaction R01064. No gene is listed for this step.
(4) D-Glyceraldehyde 3-phosphate <=> 3-Phospho-D-glyceroyl phosphate. Reaction R01061 (CPA52_05840, gap), as in step 5 of module M00003.
(5) 3-Phospho-D-glyceroyl phosphate <=> 3-Phospho-D-glycerate. Reaction R01512 (pgk), as in step 4 of module M00003.

Adenine ribonucleotide degradation, AMP => Urate (module M00958, partly present)
(1) AMP <=> IMP. Reaction R00181. No gene is listed for this step.
(2) IMP <=> Inosine. IMP + H2O <=> Inosine + Orthophosphate (R01126, EC 3.1.3.5, 3.1.3.-). Catalysed by 5'/3'-nucleotidase: CPA52_12275; 5'-nucleotidase / UDP-sugar diphosphatase: CPA52_04450; GMP/IMP 5'-nucleotidase: CPA52_00745.
(3) From the substrate of step 1: AMP <=> Adenosine. AMP + H2O <=> Adenosine + Orthophosphate (R00183, EC 3.1.3.5). Catalysed by 5'/3'-nucleotidase: CPA52_12275; 5'-nucleotidase / UDP-sugar diphosphatase: CPA52_04450.
(4) Adenosine <=> Inosine. Adenosine + H2O <=> Inosine + Ammonia (R01560, EC 3.5.4.4). Catalysed by adenosine deaminase: CPA52_00610; purine-nucleoside/S-methyl-5'-thioadenosine phosphorylase / adenosine deaminase: CPA52_11410.
(5) Inosine <=> Hypoxanthine. Inosine + Orthophosphate <=> Hypoxanthine + alpha-D-Ribose 1-phosphate (R01863, EC 2.4.2.1). Catalysed by purine-nucleoside/S-methyl-5'-thioadenosine phosphorylase / adenosine deaminase: CPA52_11410; purine/pyrimidine-nucleoside phosphorylase: CPA52_12355.
(6) Hypoxanthine <=> Xanthine. Reaction R01768 or R01769. No gene is listed for this step.
(7) Xanthine <=> Urate. Reaction R02103 or R02107. No gene is listed for this step.

Phenylalanine biosynthesis, chorismate => phenylpyruvate => phenylalanine (module M00024, partly present)
(1) Chorismate <=> Prephenate (R01715, EC 5.4.99.5). Catalysed by chorismate mutase / prephenate dehydratase: CPA52_11345; chorismate mutase / prephenate dehydrogenase: CPA52_11350.
(2) Prephenate <=> Phenylpyruvate. Prephenate <=> Phenylpyruvate + H2O + CO2 (R01373, EC 4.2.1.51). Catalysed by chorismate mutase / prephenate dehydratase: CPA52_11345.
(3) Phenylpyruvate <=> L-Phenylalanine. L-Phenylalanine + 2-Oxoglutarate <=> Phenylpyruvate + L-Glutamate (R00694, EC 2.6.1.1). Catalysed by aspartate aminotransferase: CPA52_11315.

Tyrosine biosynthesis, chorismate => HPP => tyrosine (module M00025, partly present)
(1) Chorismate <=> Prephenate. Reaction R01715 (CPA52_11345, CPA52_11350), as in step 1 of module M00024.
(2) Prephenate <=> 3-(4-Hydroxyphenyl)pyruvate. Prephenate + NAD+ <=> 3-(4-Hydroxyphenyl)pyruvate + CO2 + NADH + H+ (R01728, EC 1.3.1.12). Catalysed by chorismate mutase / prephenate dehydrogenase: CPA52_11350.
(3) 3-(4-Hydroxyphenyl)pyruvate <=> L-Tyrosine. L-Tyrosine + 2-Oxoglutarate <=> 3-(4-Hydroxyphenyl)pyruvate + L-Glutamate (R00734, EC 2.6.1.1). Catalysed by aspartate aminotransferase: CPA52_11315.

Adenine ribonucleotide biosynthesis, IMP => ADP,ATP (module M00049, partly present)
(1) IMP <=> N6-(1,2-Dicarboxyethyl)-AMP. GTP + IMP + L-Aspartate <=> GDP + Orthophosphate + N6-(1,2-Dicarboxyethyl)-AMP (R01135, EC 6.3.4.4). Catalysed by adenylosuccinate synthase: CPA52_01510.
(2) N6-(1,2-Dicarboxyethyl)-AMP <=> AMP. N6-(1,2-Dicarboxyethyl)-AMP <=> Fumarate + AMP (R01083, EC 4.3.2.2). Catalysed by adenylosuccinate lyase: CPA52_08950.
(3) AMP <=> ADP. ATP + AMP <=> 2 ADP (R00127, EC 2.7.4.3). Catalysed by adenylate kinase: CPA52_09810.
(4) ADP <=> ATP. Reaction R00331. No gene is listed for this step.

Pyrimidine ribonucleotide biosynthesis, UMP => UDP/UTP,CDP/CTP (module M00052, partly present)
(1) UMP <=> UDP. ATP + UMP <=> ADP + UDP (R00158, EC 2.7.4.22). Catalysed by uridylate kinase: CPA52_05100.
(2) UDP <=> UTP. Reaction R00156. No gene is listed for this step.
(3) UTP <=> CTP. ATP + UTP + Ammonia <=> ADP + Orthophosphate + CTP (R00571, EC 6.3.4.2). Catalysed by CTP synthase: pyrG (CPA52_12005). Alternatively: ATP + UTP + L-Glutamine + H2O <=> ADP + Orthophosphate + CTP + L-Glutamate (R00573, EC 6.3.4.2). Catalysed by CTP synthase: pyrG.
(4) CTP <=> CDP. Reaction R00570. No gene is listed for this step.

C1-unit interconversion, prokaryotes (module M00140, partly present)
(1) Tetrahydrofolate <=> 5,10-Methylenetetrahydrofolate. 5,10-Methylenetetrahydrofolate + Glycine + H2O <=> Tetrahydrofolate + L-Serine (R00945, EC 2.1.2.1). Catalysed by glycine hydroxymethyltransferase: glyA (CPA52_03410).
(2) 5,10-Methylenetetrahydrofolate <=> 5,10-Methenyltetrahydrofolate. 5,10-Methylenetetrahydrofolate + NADP+ <=> 5,10-Methenyltetrahydrofolate + NADPH (R01220, EC 1.5.1.5). Catalysed by methylenetetrahydrofolate dehydrogenase (NADP+) / methenyltetrahydrofolate cyclohydrolase: CPA52_04935.
(3) 5,10-Methenyltetrahydrofolate <=> 10-Formyltetrahydrofolate. 5,10-Methenyltetrahydrofolate + H2O <=> 10-Formyltetrahydrofolate + H+ (R01655, EC 3.5.4.9). Catalysed by methylenetetrahydrofolate dehydrogenase (NADP+) / methenyltetrahydrofolate cyclohydrolase: CPA52_04935.
(4) 10-Formyltetrahydrofolate <=> Tetrahydrofolate. Reaction R00943. No gene is listed for this step.

Isoleucine biosynthesis, pyruvate => 2-oxobutanoate (module M00535, partly present)
(1) Pyruvate <=> (R)-2-Methylmalate. Reaction R07399. No gene is listed for this step.
(2) (R)-2-Methylmalate <=> 2-Methylmaleate. (R)-2-Methylmalate <=> 2-Methylmaleate + H2O (R03896, EC 4.2.1.35). Catalysed by 3-isopropylmalate/(R)-2-methylmalate dehydratase large subunit: leuC; 3-isopropylmalate/(R)-2-methylmalate dehydratase small subunit: leuD.
(3) 2-Methylmaleate <=> D-erythro-3-Methylmalate. 2-Methylmaleate + H2O <=> D-erythro-3-Methylmalate (R03898, EC 4.2.1.35). Catalysed by 3-isopropylmalate/(R)-2-methylmalate dehydratase large subunit: leuC; 3-isopropylmalate/(R)-2-methylmalate dehydratase small subunit: leuD.
(4) D-erythro-3-Methylmalate <=> 2-Oxobutanoate. 2-Oxobutanoate + CO2 + NADH + H+ <=> D-erythro-3-Methylmalate + NAD+ (R00994, EC 1.1.1.85). Catalysed by 3-isopropylmalate dehydrogenase: leuB.

Arginine succinyltransferase pathway, arginine => glutamate (module M00879, partly present)
(1) L-Arginine <=> N2-Succinyl-L-arginine. Succinyl-CoA + L-Arginine <=> CoA + N2-Succinyl-L-arginine (R00832, EC 2.3.1.109). Catalysed by arginine N-succinyltransferase: astA (CPA52_01210).
(2) N2-Succinyl-L-arginine <=> N2-Succinyl-L-ornithine. Reaction R04189. No gene is listed for this step.
(3) N2-Succinyl-L-ornithine <=> N-Succinyl-L-glutamate 5-semialdehyde. Reaction R04217. No gene is listed for this step.
(4) N-Succinyl-L-glutamate 5-semialdehyde <=> N-Succinyl-L-glutamate. N-Succinyl-L-glutamate 5-semialdehyde + NAD+ + H2O <=> N-Succinyl-L-glutamate + NADH + H+ (R05049, EC 1.2.1.71). Catalysed by succinylglutamic semialdehyde dehydrogenase: astD (CPA52_01215).
(5) N-Succinyl-L-glutamate <=> L-Glutamate. N-Succinyl-L-glutamate + H2O <=> L-Glutamate + Succinate (R00411, EC 3.5.1.96). Catalysed by succinylglutamate desuccinylase: astE (CPA52_08635).

Pyrimidine deoxyribonucleotide biosynthesis, UDP => dTTP (module M00938, partly present)
(1) UDP <=> dUDP. Reaction R02018 (CPA52_07630, CPA52_07625), as in step 7 of module M00053.
(2) dUDP <=> dUTP. Reaction R02331. No gene is listed for this step.
(3) dUTP <=> dUMP. Reaction R02100. No gene is listed for this step.
(4) dUMP <=> dTMP. dUMP + 5,10-Methylenetetrahydrofolate <=> Dihydrofolate + dTMP (R02101, EC 2.1.1.45). Catalysed by thymidylate synthase: CPA52_11960.
(5) dTMP <=> dTDP. ATP + dTMP <=> ADP + dTDP (R02094, EC 2.7.4.9). Catalysed by dTMP kinase: CPA52_06360.
(6) dTDP <=> dTTP. Reaction R02093. No gene is listed for this step.

Thiamine salvage pathway, HMP/HET => TMP (module M00899, partly present)
(1) 5-(2-Hydroxyethyl)-4-methylthiazole <=> 4-Methyl-5-(2-phosphooxyethyl)thiazole. Reaction R04448. No gene is listed for this step.
(2) New starting compound: 4-Amino-5-hydroxymethyl-2-methylpyrimidine <=> 4-Amino-2-methyl-5-(phosphooxymethyl)pyrimidine. ATP + 4-Amino-5-hydroxymethyl-2-methylpyrimidine <=> ADP + 4-Amino-2-methyl-5-(phosphooxymethyl)pyrimidine (R03471, EC 2.7.1.49). Catalysed by hydroxymethylpyrimidine kinase / phosphomethylpyrimidine kinase / thiamine-phosphate diphosphorylase: CPA52_13670.
(3) 4-Amino-2-methyl-5-(phosphooxymethyl)pyrimidine <=> 4-Amino-5-hydroxymethyl-2-methylpyrimidine diphosphate. Reaction R04509 (CPA52_13670), as in step 7 of module M00895.
(4) 4-Amino-5-hydroxymethyl-2-methylpyrimidine diphosphate + 4-Methyl-5-(2-phosphooxyethyl)thiazole <=> Thiamin monophosphate. 4-Amino-5-hydroxymethyl-2-methylpyrimidine diphosphate + 4-Methyl-5-(2-phosphooxyethyl)thiazole <=> Diphosphate + Thiamin monophosphate (R03223, EC 2.5.1.3). Catalysed by hydroxymethylpyrimidine kinase / phosphomethylpyrimidine kinase / thiamine-phosphate diphosphorylase: CPA52_13670.

UDP-MurNAc biosynthesis, anhMurNAc => UDP-MurNAc (module M00996, partly present)
(1) 1,6-Anhydro-N-acetyl-beta-muramate <=> N-Acetylmuramic acid 6-phosphate. Reaction R12755. No gene is listed for this step.
(2) N-Acetylmuramic acid 6-phosphate <=> N-Acetylmuramate. N-Acetylmuramic acid 6-phosphate + H2O <=> N-Acetylmuramate + Orthophosphate (R11785, EC 3.1.3.105). Catalysed by N-acetyl-D-muramate 6-phosphate phosphatase: CPA52_07635.
(3) N-Acetylmuramate <=> N-Acetylmuramic acid alpha-1-phosphate. N-Acetylmuramate + ATP <=> N-Acetylmuramic acid alpha-1-phosphate + ADP (R11024, EC 2.7.1.221). Catalysed by N-acetylmuramate 1-kinase: CPA52_02255.
(4) N-Acetylmuramic acid alpha-1-phosphate <=> UDP-N-acetylmuramate. N-Acetylmuramic acid alpha-1-phosphate + UTP <=> UDP-N-acetylmuramate + Diphosphate (R11025, EC 2.7.7.99). Catalysed by N-acetyl-alpha-D-muramate 1-phosphate uridylyltransferase: CPA52_02260.

C10-C20 isoprenoid biosynthesis, bacteria (module M00364, partly present)
(1) Dimethylallyl diphosphate + Isopentenyl diphosphate <=> Geranyl diphosphate. Dimethylallyl diphosphate + Isopentenyl diphosphate <=> Diphosphate + Geranyl diphosphate (R01658, EC 2.5.1.1). Catalysed by farnesyl diphosphate synthase: CPA52_03470.
(2) Geranyl diphosphate + Isopentenyl diphosphate <=> trans,trans-Farnesyl diphosphate. Geranyl diphosphate + Isopentenyl diphosphate <=> Diphosphate + trans,trans-Farnesyl diphosphate (R02003, EC 2.5.1.10). Catalysed by farnesyl diphosphate synthase: CPA52_03470.
(3) trans,trans-Farnesyl diphosphate + Isopentenyl diphosphate <=> Geranylgeranyl diphosphate. Reaction R02061. No gene is listed for this step.

Assimilatory nitrate reduction, nitrate => ammonia (module M00531, partly present)
(1) Nitrate <=> Nitrite. Nitrite + Acceptor + H2O <=> Nitrate + Reduced acceptor (R00798, EC 1.7.99.-). Catalysed by assimilatory nitrate reductase catalytic subunit: CPA52_09430.
(2) Nitrite <=> Ammonia. Ammonia + 3 NAD+ + 2 H2O <=> Nitrite + 3 NADH + 3 H+ (R00787, EC 1.7.1.15). Catalysed by nitrite reductase (NADH) large subunit: CPA52_09375, CPA52_09435; nitrite reductase (NADH) small subunit: nirD (CPA52_09380).

Guanine ribonucleotide degradation, GMP => Urate (module M00959, partly present)
(1) GMP <=> Guanosine. GMP + H2O <=> Guanosine + Orthophosphate (R01227, EC 3.1.3.5, 3.1.3.-). Catalysed by 5'/3'-nucleotidase: CPA52_12275; 5'-nucleotidase / UDP-sugar diphosphatase: CPA52_04450; GMP/IMP 5'-nucleotidase: CPA52_00745.
(2) Guanosine <=> Guanine. Guanosine + Orthophosphate <=> Guanine + alpha-D-Ribose 1-phosphate (R02147, EC 2.4.2.1). Catalysed by purine-nucleoside/S-methyl-5'-thioadenosine phosphorylase / adenosine deaminase: CPA52_11410; purine/pyrimidine-nucleoside phosphorylase: CPA52_12355.
(3) Guanine <=> Xanthine. Reaction R01676. No gene is listed for this step.
(4) Xanthine <=> Urate. Reaction R02103 or R02107. No gene is listed for this step.

GDP-DDmanHep biosynthesis, sedoheptulose-7P => GDP-DDmanHep (module M01028, partly present)
(1) Sedoheptulose 7-phosphate <=> D-glycero-alpha-D-manno-Heptose 7-phosphate (R09769, EC 5.3.1.28). Catalysed by D-sedoheptulose 7-phosphate isomerase: CPA52_03575.
(2) D-glycero-alpha-D-manno-Heptose 7-phosphate <=> D-glycero-alpha-D-manno-Heptose 1,7-bisphosphate. Reaction R09770. No gene is listed for this step.
(3) D-glycero-alpha-D-manno-Heptose 1,7-bisphosphate <=> D-glycero-alpha-D-manno-Heptose 1-phosphate. D-glycero-alpha-D-manno-Heptose 1,7-bisphosphate + H2O <=> D-glycero-alpha-D-manno-Heptose 1-phosphate + Orthophosphate (R09771, EC 3.1.3.83). Catalysed by D-glycero-D-manno-heptose 1,7-bisphosphate phosphatase: CPA52_03610.
(4) D-glycero-alpha-D-manno-Heptose 1-phosphate <=> GDP-D-glycero-alpha-D-manno-heptose. Reaction R09772. No gene is listed for this step.

Further reactions
* 3-Hydroxypropionyl-CoA <=> Propenoyl-CoA. 3-Hydroxypropionyl-CoA <=> Propenoyl-CoA + H2O (R03045, EC 4.2.1.17). Catalysed by 3-hydroxyacyl-CoA dehydrogenase / enoyl-CoA hydratase / 3-hydroxybutyryl-CoA epimerase: CPA52_11195; 3-hydroxyacyl-CoA dehydrogenase / enoyl-CoA hydratase / 3-hydroxybutyryl-CoA epimerase / enoyl-CoA isomerase: CPA52_15970.
* Propenoyl-CoA <=> Propanoyl-CoA. Propanoyl-CoA + NADP+ <=> Propenoyl-CoA + NADPH + H+ (R00919, EC 1.3.1.-). Catalysed by acrylyl-CoA reductase (NADPH): CPA52_07940.
* 7,9,12-Octaketide intermediate 3 <=> Octaketide bicyclic intermediate. 7,9,12-Octaketide intermediate 3 <=> Octaketide bicyclic intermediate + H2O (R09305, EC 4.-.-.-). Catalysed by cyclase: CPA52_00490.
* 3-Oxo-OPC8-CoA <=> OPC6-CoA. OPC6-CoA + Acetyl-CoA <=> CoA + 3-Oxo-OPC8-CoA (R07891, EC 2.3.1.16). Catalysed by acetyl-CoA acyltransferase: fadI, CPA52_15975.
* 3-Oxo-OPC6-CoA <=> OPC4-CoA. OPC4-CoA + Acetyl-CoA <=> CoA + 3-Oxo-OPC6-CoA (R07895, EC 2.3.1.16). Catalysed by acetyl-CoA acyltransferase: fadI, CPA52_15975.
* 3-Oxo-OPC4-CoA <=> (+)-7-Isojasmonic acid CoA. (+)-7-Isojasmonic acid CoA + Acetyl-CoA <=> CoA + 3-Oxo-OPC4-CoA (R07899, EC 2.3.1.16). Catalysed by acetyl-CoA acyltransferase: fadI, CPA52_15975.
* 2-Oxoglutarate <=> L-Glutamate. L-Glutamate + NADP+ + H2O <=> 2-Oxoglutarate + Ammonia + NADPH + H+ (R00248, EC 1.4.1.13). Catalysed by glutamate synthase (NADPH) large chain: CPA52_09735; glutamate synthase (NADPH) small chain: CPA52_09730.
* D-Erythrose 4-phosphate + Glycerone phosphate <=> Sedoheptulose 1,7-bisphosphate. Sedoheptulose 1,7-bisphosphate <=> Glycerone phosphate + D-Erythrose 4-phosphate (R01829, EC 4.1.2.13). Catalysed by fructose-bisphosphate aldolase, class II: CPA52_10475, CPA52_12735.
* L-Methionine <=> S-Adenosyl-L-methionine. Orthophosphate + Diphosphate + S-Adenosyl-L-methionine <=> ATP + L-Methionine + H2O (R00177, EC 2.5.1.6). Catalysed by S-adenosylmethionine synthetase: CPA52_12365.
* 5'-Methylthioadenosine <=> 5-Methylthio-D-ribose. 5'-Methylthioadenosine + H2O <=> Adenine + 5-Methylthio-D-ribose (R01401, EC 3.2.2.9). Catalysed by adenosylhomocysteine nucleosidase: CPA52_02910.
* 5'-Methylthioadenosine <=> S-Methyl-5-thio-D-ribose 1-phosphate. 5'-Methylthioadenosine + Orthophosphate <=> Adenine + S-Methyl-5-thio-D-ribose 1-phosphate (R01402, EC 2.4.2.28). Catalysed by purine-nucleoside/S-methyl-5'-thioadenosine phosphorylase / adenosine deaminase: CPA52_11410.
* trans-Anhydromevalonate 5-phosphate <=> Isopentenyl phosphate. trans-Anhydromevalonate 5-phosphate <=> Isopentenyl phosphate + CO2 (R12895, EC 4.1.1.126). Catalysed by flavin prenyltransferase: CPA52_03710.
* Phosphoenolpyruvate <=> Pyruvate. ATP + Pyruvate <=> ADP + Phosphoenolpyruvate (R00200, EC 2.7.1.40). Catalysed by pyruvate kinase: pyk (CPA52_07545).
* 5-Oxopentanoate <=> Glutarate. 5-Oxopentanoate + NAD+ + H2O <=> Glutarate + NADH + H+ (R02401, EC 1.2.1.20). Catalysed by succinate-semialdehyde dehydrogenase / glutarate-semialdehyde dehydrogenase: CPA52_03285, gabD (CPA52_14130).
* 1,4-Dihydroxy-2-naphthoyl-CoA <=> 1,4-Dihydroxy-2-naphthoate. 1,4-Dihydroxy-2-naphthoyl-CoA + H2O <=> 1,4-Dihydroxy-2-naphthoate + CoA (R07262, EC 3.1.2.28). Catalysed by 1,4-dihydroxy-2-naphthoyl-CoA hydrolase: CPA52_15340.
* L-Lysine <=> D-Lysine (R00460, EC 5.1.1.10). Catalysed by amino-acid racemase: CPA52_04140.
* Hydroxypyruvate <=> D-Glycerate. D-Glycerate + NAD+ <=> Hydroxypyruvate + NADH + H+ (R01388, EC 1.1.1.29, 1.1.1.81). Catalysed by glycerate dehydrogenase: CPA52_02375; glyoxylate/hydroxypyruvate reductase: CPA52_11530.
* 2-Phosphoglycolate <=> Glycolate. 2-Phosphoglycolate + H2O <=> Glycolate + Orthophosphate (R01334, EC 3.1.3.18). Catalysed by phosphoglycolate phosphatase: CPA52_06305, CPA52_14300.
